A KEGG organism pathway
Organism: Geobacter sp. SVR (Prokaryotes > Bacteria > Thermodesulfobacteriota > Geobacter)
Projected from a reference pathway through KEGG orthologs, so not all of it need apply to this organism.

[Genes]
- GSVR_43500: 5-formyltetrahydrofolate cyclo-ligase [K01934; EC 6.3.3.2]
- folA (GSVR_29510): (GenBank) dihydrofolate reductase [K00287; EC 1.5.1.3]
- glyA (GSVR_22280): (GenBank) serine hydroxymethyltransferase [K00600; EC 2.1.2.1]
- GSVR_00540: methionine synthase [K00548; EC 2.1.1.13]
- metH (GSVR_31950): (GenBank) 5-methyltetrahydrofolate--homocysteine methyltransferase [K00548; EC 2.1.1.13]

This pathway is Folate transport and metabolism - Geobacter sp. SVR.
KEGG pathway gev04981
Class: Organismal Systems > Digestive system
